One subsystem of bin25.fa_assembly.RAST.mdl (vicru93/Community-scale-metabolic-modelling-in-AD), a genome-scale metabolic model of an organism or community that the file does not name: 8 reactions and 7 genes.
The model file names no subsystems; reactions are grouped by the subsystem or pathway that their identifiers have in BiGG, VMH, KEGG or MetaCyc, so a group may be only a fragment of its pathway.

- H2O [cytosol] + ATP [cytosol] + Cd2+ [cytosol] -> ADP [cytosol] + Phosphate [cytosol] + H+ [cytosol] + Cd2+ [extracellular space]. Cadmium-translocating P-type ATPase (EC 3.6.3.3, 3.6.3.46), encoded by bin25.fa_assembly.RAST.CDS.261.
- H+ [extracellular space] + K+ [extracellular space] <-> H+ [cytosol] + K+ [cytosol]. potassium irreversible transport via proton symporter (EC 2.A.37.-.-), encoded by (bin25.fa_assembly.RAST.CDS.615 and bin25.fa_assembly.RAST.CDS.615_mRNA) or (bin25.fa_assembly.RAST.CDS.180_mRNA and bin25.fa_assembly.RAST.CDS.180).
- H2O [cytosol] + ATP [cytosol] + Cu2+ [cytosol] -> ADP [cytosol] + Phosphate [cytosol] + Cu2+ [extracellular space] + H+ [cytosol]. Copper-transporting ATPase (EC 3.6.3.4, 3.6.3.-), encoded by bin25.fa_assembly.RAST.CDS.261.
- H+ [cytosol] + Na+ [extracellular space] <-> H+ [extracellular space] + Na+ [cytosol]. Proton sodium antiport, encoded by bin25.fa_assembly.RAST.CDS.354_mRNA and bin25.fa_assembly.RAST.CDS.354.
- H2O [cytosol] + ATP [cytosol] + Hg2+ [cytosol] -> ADP [cytosol] + Phosphate [cytosol] + H+ [cytosol] + Hg2+ [extracellular space]. Mercury (Hg+2) ABC transporter (periplasm), encoded by bin25.fa_assembly.RAST.CDS.261.
- H2O [cytosol] + ATP [cytosol] + fe3 [extracellular space] -> ADP [cytosol] + Phosphate [cytosol] + H+ [cytosol] + fe3 [cytosol]. ATP phosphohydrolase (ferric-ion-transporting) (EC 3.6.3.30), no gene assigned.
- Enterobactin + fe3 <-> Fe-enterochlin in the extracellular space. enterobactin Fe(III) binding (spontaneous), no gene assigned.
- H2O [cytosol] + ATP [cytosol] + Sulfate [extracellular space] -> ADP [cytosol] + Phosphate [cytosol] + Sulfate [cytosol] + H+ [cytosol]. sulfate-transporting ATPase (EC 3.6.3.25), no gene assigned.

Genes: bin25.fa_assembly.RAST.CDS.261, bin25.fa_assembly.RAST.CDS.615, bin25.fa_assembly.RAST.CDS.615_mRNA, bin25.fa_assembly.RAST.CDS.180_mRNA, bin25.fa_assembly.RAST.CDS.180, bin25.fa_assembly.RAST.CDS.354_mRNA, bin25.fa_assembly.RAST.CDS.354

Subsystem: Inorganic Ion Transport and Metabolism